Pyruvate metabolism in Actinoplanes missouriensis 431
Subsystem of KBase model GCF_000284295.1, a genome-scale metabolic model of Actinoplanes missouriensis 431. It holds 9 reactions and 17 genes.
The model file names no subsystems; reactions are grouped by the subsystem or pathway that their identifiers have in BiGG, VMH, KEGG or MetaCyc, so a group may be only a fragment of its pathway.

1. phosphate:oxaloacetate carboxy-lyase (adding phosphate;phosphoenolpyruvate-forming) (rxn00251_c0), EC 4.1.1.31
   Phosphate + Oxaloacetate + H+ ⇌ H2O + CO2 + Phosphoenolpyruvate  (cytosol)
   Genes: AMIS_RS03785

2. ATP:pyruvate,phosphate phosphotransferase (rxn00151_c0), EC 2.7.9.1
   ATP + Phosphate + Pyruvate ⇌ PPi + AMP + Phosphoenolpyruvate + 2 H+  (cytosol)
   Genes: AMIS_RS20255 and AMIS_RS25070

3. (S)-lactaldehyde:NAD+ oxidoreductase (rxn01053_c0), EC 1.2.1.-, 1.2.1.21, 1.2.1.22
   H2O + NAD + L-Lactaldehyde ⇌ NADH + 2 H+ + L-Lactate  (cytosol)
   Genes: AMIS_RS11930 or AMIS_RS17010

4. (S)-Lactate:ferricytochrome-c 2-oxidoreductase (rxn00145_c0), EC 1.1.2.3
   2 Cytochrome c3+ + L-Lactate ⇌ Pyruvate + 2 H+ + 2 Cytochrome c2+  (cytosol)
   Genes: AMIS_RS12345

5. ATP:pyruvate,water phosphotransferase (rxn00147_c0), EC 2.7.9.2
   H2O + ATP + Pyruvate → Phosphate + AMP + Phosphoenolpyruvate + 3 H+  (cytosol)
   Genes: AMIS_RS17705 and AMIS_RS19550

6. Acetyl-CoA:formate C-acetyltransferase (rxn00157_c0), EC 2.3.1.54
   Acetyl-CoA + Formate ⇌ CoA + Pyruvate  (cytosol)
   Genes: AMIS_RS29020 or AMIS_RS29025

7. (R)-S-Lactoylglutathione hydrolase (rxn01274_c0), EC 3.1.2.6
   H2O + (R)-S-Lactoylglutathione → GSH + H+ + D-Lactate  (cytosol)
   Genes: AMIS_RS12310 and AMIS_RS31185 and AMIS_RS30895

8. acetyl-CoA:glyoxylate C-acetyltransferase (thioester-hydrolysing, carboxymethyl-forming) (rxn00330_c0), EC 2.3.3.9, 4.1.3.2
   H2O + Acetyl-CoA + Glyoxalate → CoA + H+ + L-Malate  (cytosol)
   Genes: AMIS_RS31405 and AMIS_RS25850

9. (S)-Malate:NADP+ oxidoreductase(oxaloacetate-decarboxylating) (rxn00161_c0), EC 1.1.1.40
   NADP + L-Malate → NADPH + CO2 + Pyruvate  (cytosol)
   Genes: AMIS_RS33990 and AMIS_RS35940